Cardiolipin Biosynthesis CL(18:1(9Z)/18:0/22:5(4Z,7Z,10Z,13Z,16Z)/18:1(11Z)) (SMP0079169, PW080185)

Organism: Bos taurus
Category: Metabolic

Description
Cardiolipin (CL) is an important component of the inner mitochondrial membrane where it constitutes about 20% of the total lipid composition. It is essential for the optimal function of numerous enzymes that are involved in mitochondrial energy metabolism. (Wikipedia) Cardiolipin biosynthesis occurs mainly in the mitochondria, but there also exists an alternative synthesis route for CDP-diacylglycerol that takes place in the endoplasmic reticulum. This second route may supplement this pathway. All membrane-localized enzymes are coloured dark green in the image. First, dihydroxyacetone phosphate (or glycerone phosphate) from glycolysis is used by the cytosolic enzyme glycerol-3-phosphate dehydrogenase [NAD(+)] to synthesize sn-glycerol 3-phosphate. Second, the mitochondrial outer membrane enzyme glycerol-3-phosphate acyltransferase esterifies an acyl-group to the sn-1 position of sn-glycerol 3-phosphate to form 1-acyl-sn-glycerol 3-phosphate (lysophosphatidic acid or LPA). Third, the enzyme 1-acyl-sn-glycerol-3-phosphate acyltransferase converts LPA into phosphatidic acid (PA or 1,2-diacyl-sn-glycerol 3-phosphate) by esterifying an acyl-group to the sn-2 position of the glycerol backbone. PA is then transferred to the inner mitochondrial membrane to continue cardiolipin synthesis. Fourth, magnesium-dependent phosphatidate cytidylyltransferase catalyzes the conversion of PA into CDP-diacylglycerol. Fifth, CDP-diacylglycerol--glycerol-3-phosphate 3-phosphatidyltransferase synthesizes phosphatidylglycerophosphate (PGP). Sixth, phosphatidylglycerophosphatase and protein-tyrosine phosphatase dephosphorylates PGP to form phosphatidylglycerol (PG). Last, cardiolipin synthase catalyzes the synthesis of cardiolipin by transferring a phosphatidyl group from a second CDP-diacylglycerol to PG. It requires a divalent metal cation cofactor.

Proteins
Glycerol-3-phosphate dehydrogenase [NAD(+)], cytoplasmic (GPD1, Q5EA88); Phosphatidate cytidylyltransferase 2 (CDS2, A0JNC1); Dihydroxyacetone phosphate acyltransferase (GNPAT, A4IF87); CDP-diacylglycerol--glycerol-3-phosphate 3-phosphatidyltransferase, mitochondrial (PGS1, Q2KJ28); CRLS1 protein (CRLS1, A5PJS7); Protein tyrosine phosphatase, mitochondrial 1 (PTPMT1, Q2NKZ7); 1-acyl-sn-glycerol-3-phosphate acyltransferase delta (AGPAT4, Q5E9R2)

Metabolites
CDP-DG(18:1(9Z)/18:0); CDP-DG(22:5(4Z,7Z,10Z,13Z,16Z)/18:1(11Z)); CL(18:1(9Z)/18:0/22:5(4Z,7Z,10Z,13Z,16Z)/18:1(11Z)); Coenzyme A; Cytidine monophosphate; Cytidine triphosphate; Dihydroxyacetone phosphate; Glycerol 3-phosphate; Hydrogen Ion; LPA(18:1(9Z)/0:0); NAD; NADH; Oleoyl-CoA; PA(18:1(9Z)/18:0); PG(18:1(9Z)/18:0); PGP(18:1(9Z)/18:0); Phosphate; Pyrophosphate; Stearoyl-CoA; Water

Reactions
1. NADH + Dihydroxyacetone phosphate + Hydrogen Ion => NAD + Glycerol 3-phosphate; catalysed by Glycerol-3-phosphate dehydrogenase [NAD(+)], cytoplasmic (GPD1)
2. Oleoyl-CoA + Glycerol 3-phosphate => Coenzyme A + LPA(18:1(9Z)/0:0); catalysed by Dihydroxyacetone phosphate acyltransferase (GNPAT)
3. LPA(18:1(9Z)/0:0) + Stearoyl-CoA => Coenzyme A + PA(18:1(9Z)/18:0); catalysed by 1-acyl-sn-glycerol-3-phosphate acyltransferase delta (AGPAT4)
4. Transport: PA(18:1(9Z)/18:0) [Mitochondrial Outer Membrane] => PA(18:1(9Z)/18:0) [Mitochondrial Inner Membrane]
5. Cytidine triphosphate + PA(18:1(9Z)/18:0) => CDP-DG(18:1(9Z)/18:0) + Pyrophosphate; catalysed by Phosphatidate cytidylyltransferase 2 (CDS2); EC 2.7.7.41
6. CDP-DG(18:1(9Z)/18:0) + Glycerol 3-phosphate => Cytidine monophosphate + PGP(18:1(9Z)/18:0); catalysed by CDP-diacylglycerol--glycerol-3-phosphate 3-phosphatidyltransferase, mitochondrial (PGS1); EC 2.7.8.5
7. Water + PGP(18:1(9Z)/18:0) => PG(18:1(9Z)/18:0) + Phosphate; catalysed by Protein tyrosine phosphatase, mitochondrial 1 (PTPMT1)
8. CDP-DG(22:5(4Z,7Z,10Z,13Z,16Z)/18:1(11Z)) + PG(18:1(9Z)/18:0) => Cytidine monophosphate + CL(18:1(9Z)/18:0/22:5(4Z,7Z,10Z,13Z,16Z)/18:1(11Z)); catalysed by CRLS1 protein (CRLS1)

Linked pathways
Glycolysis via Dihydroxyacetone phosphate